Pathway: Steroid degradation - Arthrobacter sp. QXT-31
KEGG pathway arq00984
Organism: Arthrobacter sp. QXT-31 (Prokaryotes > Bacteria > Actinomycetota > Arthrobacter)
The steps and any description are KEGG's general ones. This genome's genes are matched to them by orthology.
Class: Metabolism > Xenobiotics biodegradation and metabolism

Reactions
- Androstenedione => Androsta-1,4-diene-3,17-dione. Androstenedione + Acceptor <=> Androsta-1,4-diene-3,17-dione + Reduced acceptor (R09884, EC 1.3.99.4). Catalysed by 3-oxosteroid 1-dehydrogenase: BWQ92_13440.
- 3-Hydroxy-9,10-secoandrosta-1,3,5(10)-triene-9,17-dione => 3,4-Dihydroxy-9,10-secoandrosta-1,3,5(10)-triene-9,17-dione. 3-Hydroxy-9,10-secoandrosta-1,3,5(10)-triene-9,17-dione + Reduced FMN + Oxygen <=> 3,4-Dihydroxy-9,10-secoandrosta-1,3,5(10)-triene-9,17-dione + FMN + H2O (R09819, EC 1.14.14.12). Catalysed by 3-hydroxy-9,10-secoandrosta-1,3,5(10)-triene-9,17-dione monooxygenase reductase component: BWQ92_13245, BWQ92_10700.
